One subsystem of OCT_reduced_model_CF_WT_P2_Bio143 (LewisLabUCSD/iCHO3K), a genome-scale metabolic model of an organism or community that the file does not name: 26 reactions and 23 genes.

- atp c10h12n5o13p3 [cytosol] + h2o [cytosol] + stearidonyl coenzyme a [cytosol] <=> proton [cytosol] + phosphate [cytosol] + adp c10h12n5o10p2 [cytosol] + stearidonyl coenzyme a [peroxisome]. fatty acid intracellular transport, encoded by Abcd1.
- l-argininium(1+) [cytosol] + proton [extracellular space] + l-alanine [extracellular space] => proton [cytosol] + l-alanine [cytosol] + l-argininium(1+) [extracellular space]. transport of Alanine by y+LAT1 or y+LAT2 with co-transporter of h in small intestine and kidney, encoded by (Slc3a2 and Slc7a6) or (Slc3a2 and Slc7a7).
- o acetylcarnitine c9h17no4 [peroxisome] <=> o acetylcarnitine c9h17no4 [cytosol]. transport of acetylcarnitine from peroxisomes to cytosol, encoded by Slc25a20.
- butyryl carnitine [cytosol] => butyryl carnitine [mitochondrion]. transport of bytyrylcarnitine into mitochondrial matrix, encoded by Slc25a20.
- coenzyme a + butyryl carnitine => l-carnitine + butanoyl-coa in the mitochondrion. transport of butyryl carnitine in the mitochondrial matrix for final hydrolysis, encoded by Cpt2.
- l-carnitine + octenoyl coenzyme a <=> coenzyme a + octanoyl carnitine in the cytosol. production of octanoylcarnitine, encoded by Cpt1c or Cpt1a or Cpt1b.
- 4,8 dimethylnonanoyl carnitine [peroxisome] => 4,8 dimethylnonanoyl carnitine [cytosol]. transport of dimethylnonanoylcarnitine from peroxisomes to cytosol, encoded by Slc25a20.
- chsterol c [cytosol] <=> chsterol c [extracellular space]. CHOLESTTDe vesicular transport, no gene assigned.
- l-argininium(1+) [cytosol] + proton [extracellular space] + l-glutamine [extracellular space] => proton [cytosol] + l-glutamine [cytosol] + l-argininium(1+) [extracellular space]. transport of Glutamine by y+LAT1 or y+LAT2 with co-transporter of h in small intestine and kidney, encoded by (Slc3a2 and Slc7a6) or (Slc3a2 and Slc7a7).
- (s)-3-hydroxydecanoyl-coa [mitochondrion] <=> (s)-3-hydroxydecanoyl-coa [cytosol]. transport of (S)-3-Hydroxydecanoyl-CoA from mitochondria into the cytosol, encoded by Dbi.
- l-argininium(1+) [cytosol] + sodium [extracellular space] + l-histidine [extracellular space] => l-histidine [cytosol] + sodium [cytosol] + l-argininium(1+) [extracellular space]. Transport of L-Histidine by y+LAT1 or y+LAT2 transporters in small intestine and kidney, encoded by (Slc3a2 and Slc7a6) or (Slc7a7 and Slc3a2).
- l-argininium(1+) [cytosol] + proton [extracellular space] + l-histidine [extracellular space] => proton [cytosol] + l-histidine [cytosol] + l-argininium(1+) [extracellular space]. Transport of Histidine by y+LAT1 or y+LAT2 with co-transporter of h in small intestine and kidney, encoded by (Slc3a2 and Slc7a6) or (Slc7a7 and Slc3a2).
- l-argininium(1+) [cytosol] + proton [extracellular space] + l-methionine [extracellular space] => proton [cytosol] + l-methionine [cytosol] + l-argininium(1+) [extracellular space]. transport of Methionine by y+LAT1 or y+LAT2 with co-transporter of h in small intestine and kidney, encoded by (Slc3a2 and Slc7a6) or (Slc3a2 and Slc7a7).
- l-argininium(1+) [cytosol] + proton [extracellular space] + l-phenylalanine [extracellular space] => proton [cytosol] + l-phenylalanine [cytosol] + l-argininium(1+) [extracellular space]. transport of Phenylalanine by y+LAT1 or y+LAT2 with co-transporter of h in small intestine and kidney, encoded by (Slc3a2 and Slc7a6) or (Slc3a2 and Slc7a7).
- palmitoyl-coa (n-c16:0coa) [cytosol] <=> palmitoyl-coa (n-c16:0coa) [endoplasmic reticulum]. transport of palmitoyl coA into the enterocytes, encoded by Fabp1 or Fabp2 or Fabp3 or Fabp4 or Fabp5 or Fabp6 or Fabp7.
- atp c10h12n5o13p3 [cytosol] + coenzyme a [cytosol] + rtotal c [extracellular space] => amp c10h12n5o7p [cytosol] + diphosphate [cytosol] + rtotalcoa c [cytosol]. uptake of Rtotal by enterocytes, encoded by Slc27a4.
- rtotalcoa c [cytosol] <=> rtotalcoa [peroxisome]. Rtotalcoatx, no gene assigned.
- atp c10h12n5o13p3 [cytosol] + h2o [cytosol] + phytanoyl-coa(4-) [cytosol] => proton [cytosol] + phosphate [cytosol] + adp c10h12n5o10p2 [cytosol] + phytanoyl-coa(4-) [peroxisome]. transport of phytanoylcoa from cytosol to peroxisomes., encoded by Abcd3.
- l-carnitine + succinyl-coa <=> coenzyme a + succinyl carnitine in the peroxisome. production of succinyl carnitine, encoded by Crot.
- succinyl carnitine [peroxisome] <=> succinyl carnitine [cytosol]. transport of succinyl carnitine into cytosol, encoded by Slc25a20.
- h2o + succinyl-coa => proton + coenzyme a + succinate in the peroxisome. thioesterification of succinyl coa for release into cytosol (EC 3.1.2.3), encoded by LOC100773433 or LOC100761464.
- l-leucine [cytosol] + 3,4-dihydroxy-l-phenylalanine; L-Dopa [extracellular space] => 3,4-dihydroxy-l-phenylalanine; L-Dopa [cytosol] + l-leucine [extracellular space]. transport of 3,4-Dihydroxy-L-phenylalanine by LAT1 in association with 4F2hc, across the apical surface of the membranes., encoded by Slc7a5 and Slc3a2.
- l-argininium(1+) [cytosol] + proton [extracellular space] + l-leucine [extracellular space] => proton [cytosol] + l-leucine [cytosol] + l-argininium(1+) [extracellular space]. transport of Leucine by y+LAT1 or y+LAT2 with co-transporter of h in small intestine and kidney, encoded by (Slc3a2 and Slc7a6) or (Slc3a2 and Slc7a7).
Boundary reactions, cytosol, leaves the system: 2-keto-3-deoxy-d-glycero-d-galactononic acid; phytosphingosine-1-phosphate.
Boundary reactions, extracellular space, leaves the system: fumarate.

Subsystem: EXCHANGE/DEMAND/SINK